# Cardiolipin Biosynthesis CL(10:0/18:2(9Z,11Z)/22:0/i-22:0) (SMP0178800)

Organism: Homo sapiens
Category: Metabolic

## Description
Cardiolipin (CL) is an important component of the inner mitochondrial membrane where it constitutes about 20% of the total lipid composition. It is essential for the optimal function of numerous enzymes that are involved in mitochondrial energy metabolism (Wikipedia). Cardiolipin biosynthesis occurs mainly in the mitochondria, but there also exists an alternative synthesis route for CDP-diacylglycerol that takes place in the endoplasmic reticulum. This second route may supplement this pathway. All membrane-localized enzymes are coloured dark green in the image. First, dihydroxyacetone phosphate (or glycerone phosphate) from glycolysis is used by the cytosolic enzyme glycerol-3-phosphate dehydrogenase [NAD(+)] to synthesize sn-glycerol 3-phosphate. Second, the mitochondrial outer membrane enzyme glycerol-3-phosphate acyltransferase esterifies an acyl-group to the sn-1 position of sn-glycerol 3-phosphate to form 1-acyl-sn-glycerol 3-phosphate (lysophosphatidic acid or LPA). Third, the enzyme 1-acyl-sn-glycerol-3-phosphate acyltransferase converts LPA into phosphatidic acid (PA or 1,2-diacyl-sn-glycerol 3-phosphate) by esterifying an acyl-group to the sn-2 position of the glycerol backbone. PA is then transferred to the inner mitochondrial membrane to continue cardiolipin synthesis. Fourth, magnesium-dependent phosphatidate cytidylyltransferase catalyzes the conversion of PA into CDP-diacylglycerol. Fifth, CDP-diacylglycerol--glycerol-3-phosphate 3-phosphatidyltransferase synthesizes phosphatidylglycerophosphate (PGP). Sixth, phosphatidylglycerophosphatase and protein-tyrosine phosphatase dephosphorylates PGP to form phosphatidylglycerol (PG). Last, cardiolipin synthase catalyzes the synthesis of cardiolipin by transferring a phosphatidyl group from a second CDP-diacylglycerol to PG. It requires a divalent metal cation cofactor.

## References
PMID 16678169, PMID 21173190, PMID 22409430, PMID 16460752, PMID 24549054, PMID 7772607, PMID 14702039, PMID 17974005